P2_C2 (Mvgnu/glyclact): Alternate Carbon, Levulinate Metabolism
Organism: an organism or community that the file does not name
7 reactions and 1 gene.
The model file names no subsystems; reactions are grouped by the subsystem or pathway that their identifiers have in BiGG, VMH, KEGG or MetaCyc, so a group may be only a fragment of its pathway.

- 4 Oxopentanoate + ATP + CoA → 4 Oxopentanoyl CoA + AMP + Diphosphate in the cytosol. Levulinate CoA ligase, no gene assigned.
- 4 Oxopentanoyl CoA + H+ + NADH → 4 Hydroxypentanoyl CoA + NAD+ in the cytosol. 4 Oxopentanoyl CoA 4 dehydrogenase (NAD), encoded by IIHBOHIA_01268.
- 4 Hydroxypentanoyl CoA + ATP → 4 Phosphooxypentanoyl CoA + ADP + H+ in the cytosol. 4 Hydroxypentanoyl CoA kinase, no gene assigned.
- 4 Phosphooxypentanoyl CoA → 3 Pentenoyl CoA + Phosphate in the cytosol. 4 (Phosphooxy pentanoyl CoA mutase, no gene assigned.
- 3 Pentenoyl CoA ⇌ 2 Pentenoyl CoA in the cytosol. 4 (Phosphooxy pentanoyl CoA mutase, no gene assigned.
- 2 Pentenoyl CoA + H2O → 3-Hydroxypentoyl-CoA in the cytosol. 4 (Phosphooxy pentanoyl CoA mutase, no gene assigned.
- 4 Oxopentanoyl CoA + H+ + NADPH → 4 Hydroxypentanoyl CoA + NADP+ in the cytosol. 4 Oxopentanoyl CoA 4 dehydrogenase (NADP), encoded by IIHBOHIA_01268.